One subsystem of Model Exported from COBRA Toolbox (emilpaulitz/PCM), a genome-scale metabolic model of Arabidopsis thaliana: 9 reactions and 17 genes.

- N-(L-Arginino)succinate ⇌ L-Arginine + 2 H+, proton + Fumarate in the chloroplast. 2-(Nomega-L-arginino)succinate arginine-lyase (fumarate-forming) (EC 4.3.2.1), encoded by lcl_NC_044374.1_prot_XP_030500894.1_664.
- alpha-Ketoglutarate, 2-Oxoglutarate + H+, proton + N-Acetylornithine ⇌ Glutamate + N-Acetyl-L-glutamate 5-semialdehyde in the chloroplast. N2-Acetyl-L-ornithine:2-oxoglutarate aminotransferase (EC 2.6.1.11), encoded by LOC115704142.
- Adenosine 5-triphosphate + Ammonia + Glutamate → Adenosine 5-diphosphate + Orthophosphate + Glutamine + H+, proton in the chloroplast. Gln synthetase (EC 6.3.1.2), encoded by LOC115722196 or lcl_NC_044374.1_prot_XP_030500358.1_1374 or lcl_NC_044376.1_prot_XP_030507192.1_923.
- Adenosine 5-triphosphate + H+, proton + N-Acetyl-L-glutamate ⇌ Adenosine 5-diphosphate + N-Acetyl-L-glutamate 5-phosphate in the chloroplast. ATP:N-acetyl-L-glutamate 5-phosphotransferase (EC 2.7.2.8), encoded by LOC115710723.
- NADP+ + Orthophosphate + H+, proton + N-Acetyl-L-glutamate 5-semialdehyde ⇌ NADPH + N-Acetyl-L-glutamate 5-phosphate in the chloroplast. N-acetyl-L-glutamate-5-semialdehyde:NADP+ 5-oxidoreductase (phosphrylating) (EC 1.2.1.38), no gene assigned.
- H2O, water + 2 Adenosine 5-triphosphate + Glutamine + Bicarbonate → 2 Adenosine 5-diphosphate + Orthophosphate + Glutamate + 2 H+, proton + Carbamoyl phosphate in the chloroplast. CBP synthase (EC 6.3.5.5), encoded by lcl_NC_044378.1_prot_XP_030479874.1_7 and CARA.
- [FA0705] CoA 2:0 [Acetyl coenzyme A] + Glutamate + H+, proton ⇌ CoA + N-Acetyl-L-glutamate in the chloroplast. acetyl-CoA:L-glutamate N-acetyltransferase (EC 2.3.1.1), encoded by AT2G37500 or NAGS2 or NAGS1.
- L-Ornithine + Carbamoyl phosphate ⇌ Orthophosphate + L-Citrulline in the chloroplast. Carbamoyl-phosphate:L-ornithine carbamoyltransferase (EC 2.1.3.3), encoded by LOC115725297 or lcl_NC_044377.1_prot_XP_030510621.1_1592 or lcl_NC_044377.1_prot_XP_030510622.1_1593.
- Adenosine 5-triphosphate + Aspartate + L-Citrulline → Diphosphate, Pyrophosphate + Adenosine 5-monophosphate + N-(L-Arginino)succinate in the chloroplast. L-Citrulline:L-aspartate ligase (AMP-forming) (EC 6.3.4.5), encoded by LOC115699651 or lcl_NC_044372.1_prot_XP_030495480.1_843 or lcl_NC_044379.1_prot_XP_030483019.1_839.

Genes: lcl_NC_044374.1_prot_XP_030500894.1_664, LOC115725297, lcl_NC_044377.1_prot_XP_030510621.1_1592, lcl_NC_044377.1_prot_XP_030510622.1_1593, LOC115699651, lcl_NC_044372.1_prot_XP_030495480.1_843, lcl_NC_044379.1_prot_XP_030483019.1_839, LOC115704142, LOC115710723, lcl_NC_044378.1_prot_XP_030479874.1_7, CARA, LOC115722196, lcl_NC_044374.1_prot_XP_030500358.1_1374, lcl_NC_044376.1_prot_XP_030507192.1_923, AT2G37500, NAGS2, NAGS1

Subsystem: MetaCyc:L-arginine biosynthesis II (acetyl cycle)